Pathway: Biosynthesis of cofactors - Pseudoalteromonas tetraodonis (part 1 of 2)
KEGG pathway ptd01240
Organism: Pseudoalteromonas tetraodonis (Prokaryotes > Bacteria > other Gammaproteobacteria > Pseudoalteromonas)
Genes are placed on KEGG's reference pathway by orthology. The organism may not use every step.
Class: Pathway map

[Heme biosynthesis, plants and bacteria, glutamate => heme (module M00121, complete in this genome)]
(1) L-Glutamate => L-Glutamyl-tRNA(Glu). tRNA(Glu) + L-Glutamate + ATP <=> L-Glutamyl-tRNA(Glu) + Diphosphate + AMP (R05578, EC 6.1.1.17). Catalysed by glutamyl-tRNA synthetase: gltX (PTET_a2762).
(2) L-Glutamyl-tRNA(Glu) => (S)-4-Amino-5-oxopentanoate. L-Glutamyl-tRNA(Glu) + NADPH + H+ <=> (S)-4-Amino-5-oxopentanoate + tRNA(Glu) + NADP+ (R04109, EC 1.2.1.70). Catalysed by glutamyl-tRNA reductase: hemA (PTET_a2253).
(3) (S)-4-Amino-5-oxopentanoate => 5-Aminolevulinate. 5-Aminolevulinate <=> (S)-4-Amino-5-oxopentanoate (R02272, EC 5.4.3.8). Catalysed by glutamate-1-semialdehyde 2,1-aminomutase: hemL (PTET_a0941).
(4) 5-Aminolevulinate => Porphobilinogen. 2 5-Aminolevulinate <=> Porphobilinogen + 2 H2O (R00036, EC 4.2.1.24). Catalysed by porphobilinogen synthase: hemB (PTET_a3430).
(5) Porphobilinogen => Hydroxymethylbilane. 4 Porphobilinogen + H2O <=> Hydroxymethylbilane + 4 Ammonia (R00084, EC 2.5.1.61). Catalysed by hydroxymethylbilane synthase: hemC (PTET_a0109).
(6) Hydroxymethylbilane => Uroporphyrinogen III. Hydroxymethylbilane <=> Uroporphyrinogen III + H2O (R03165, EC 4.2.1.75). Catalysed by uroporphyrinogen III methyltransferase / synthase: hemDX (PTET_a0110).
(7) Uroporphyrinogen III => Coproporphyrinogen III. Uroporphyrinogen III <=> Coproporphyrinogen III + 4 CO2 (R03197, EC 4.1.1.37). Catalysed by uroporphyrinogen decarboxylase: hemE (PTET_a3374).
(8) Coproporphyrinogen III => Protoporphyrinogen IX. Coproporphyrinogen III + Oxygen <=> Protoporphyrinogen IX + 2 CO2 + 2 H2O (R03220, EC 1.3.3.3). Catalysed by coproporphyrinogen III oxidase: hemF (PTET_a0034). Alternatively: Coproporphyrinogen III + 2 S-Adenosyl-L-methionine <=> Protoporphyrinogen IX + 2 CO2 + 2 L-Methionine + 2 5'-Deoxyadenosine (R06895, EC 1.3.98.3). Catalysed by oxygen-independent coproporphyrinogen III oxidase: hemN (PTET_a0287).
(9) Protoporphyrinogen IX => Protoporphyrin. Protoporphyrinogen IX + 3 Acceptor <=> Protoporphyrin + 3 Reduced acceptor (R12605, EC 1.3.99.-). Catalysed by protoporphyrinogen IX oxidase: PTET_a0944.
(10) Protoporphyrin => Heme. Protoporphyrin + Fe2+ <=> Heme + 2 H+ (R00310, EC 4.98.1.1). Catalysed by protoporphyrin/coproporphyrin ferrochelatase: hemH (PTET_b0151).

[Riboflavin biosynthesis, plants and bacteria, GTP => riboflavin/FMN/FAD (module M00125, complete in this genome)]
(1) GTP => 2,5-Diamino-6-(5-phospho-D-ribosylamino)pyrimidin-4(3H)-one. GTP + 4 H2O <=> Formate + 2,5-Diamino-6-(5-phospho-D-ribosylamino)pyrimidin-4(3H)-one + 2 Orthophosphate (R00425, EC 3.5.4.25). Catalysed by GTP cyclohydrolase II: ribA (PTET_a0636); 3,4-dihydroxy 2-butanone 4-phosphate synthase / GTP cyclohydrolase II: ribBA (PTET_a0762).
(2) 2,5-Diamino-6-(5-phospho-D-ribosylamino)pyrimidin-4(3H)-one => 5-Amino-6-(5'-phosphoribosylamino)uracil. 2,5-Diamino-6-(5-phospho-D-ribosylamino)pyrimidin-4(3H)-one + H2O <=> 5-Amino-6-(5'-phosphoribosylamino)uracil + Ammonia (R03459, EC 3.5.4.26). Catalysed by diaminohydroxyphosphoribosylaminopyrimidine deaminase / 5-amino-6-(5-phosphoribosylamino)uracil reductase: ribD (PTET_a0759).
(3) 5-Amino-6-(5'-phosphoribosylamino)uracil => 5-Amino-6-(5'-phospho-D-ribitylamino)uracil. 5-Amino-6-(5'-phospho-D-ribitylamino)uracil + NADP+ <=> 5-Amino-6-(5'-phosphoribosylamino)uracil + NADPH + H+ (R03458, EC 1.1.1.193). Catalysed by diaminohydroxyphosphoribosylaminopyrimidine deaminase / 5-amino-6-(5-phosphoribosylamino)uracil reductase: ribD.
(4) 5-Amino-6-(5'-phospho-D-ribitylamino)uracil => 5-Amino-6-(1-D-ribitylamino)uracil. 5-Amino-6-(5'-phospho-D-ribitylamino)uracil + H2O <=> 5-Amino-6-(1-D-ribitylamino)uracil + Orthophosphate (R07280, EC 3.1.3.104). Catalysed by FMN hydrolase / 5-amino-6-(5-phospho-D-ribitylamino)uracil phosphatase: PTET_a0099.
(5) New starting compound: D-Ribulose 5-phosphate => L-3,4-Dihydroxybutan-2-one 4-phosphate. D-Ribulose 5-phosphate <=> L-3,4-Dihydroxybutan-2-one 4-phosphate + Formate (R07281, EC 4.1.99.12). Catalysed by 3,4-dihydroxy 2-butanone 4-phosphate synthase / GTP cyclohydrolase II: ribBA.
(6) 5-Amino-6-(1-D-ribitylamino)uracil + L-3,4-Dihydroxybutan-2-one 4-phosphate => 6,7-Dimethyl-8-(D-ribityl)lumazine. 5-Amino-6-(1-D-ribitylamino)uracil + L-3,4-Dihydroxybutan-2-one 4-phosphate <=> 6,7-Dimethyl-8-(D-ribityl)lumazine + 2 H2O + Orthophosphate (R04457, EC 2.5.1.78). Catalysed by 6,7-dimethyl-8-ribityllumazine synthase: ribH (PTET_a0763).
(7) 6,7-Dimethyl-8-(D-ribityl)lumazine => Riboflavin. 2 6,7-Dimethyl-8-(D-ribityl)lumazine <=> Riboflavin + 5-Amino-6-(1-D-ribitylamino)uracil (R00066, EC 2.5.1.9). Catalysed by riboflavin synthase: ribE (PTET_a0760), ribE (PTET_a1495).
(8) Riboflavin => FMN. ATP + Riboflavin <=> ADP + FMN (R00549, EC 2.7.1.26). Catalysed by riboflavin kinase / FMN adenylyltransferase: ribF (PTET_a1120).
(9) FMN => FAD. ATP + FMN <=> Diphosphate + FAD (R00161, EC 2.7.7.2). Catalysed by riboflavin kinase / FMN adenylyltransferase: ribF.

[Ubiquinone biosynthesis, prokaryotes, chorismate (+ polyprenyl-PP) => ubiquinol (module M00117, complete in this genome)]
(1) Chorismate <=> 4-Hydroxybenzoate. 4-Hydroxybenzoate + Pyruvate <=> Chorismate (R01302, EC 4.1.3.40). Catalysed by chorismate lyase: ubiC (PTET_a0873).
(2) 4-Hydroxybenzoate + all-trans-Polyprenyl diphosphate => 4-Hydroxy-3-polyprenylbenzoate. all-trans-Polyprenyl diphosphate + 4-Hydroxybenzoate <=> 4-Hydroxy-3-polyprenylbenzoate + Diphosphate (R05000, EC 2.5.1.39). Catalysed by 4-hydroxybenzoate polyprenyltransferase: ubiA (PTET_a0874).
(3) 4-Hydroxy-3-polyprenylbenzoate => 2-Polyprenylphenol. 2-Polyprenylphenol + CO2 <=> 4-Hydroxy-3-polyprenylbenzoate (R04985, EC 4.1.1.98). Catalysed by 4-hydroxy-3-polyprenylbenzoate decarboxylase: ubiD (PTET_a0117); flavin prenyltransferase: ubiX (PTET_a0887).
(4) 2-Polyprenylphenol => 2-Polyprenyl-6-hydroxyphenol. 2-Polyprenylphenol + NADPH + H+ + Oxygen <=> 2-Polyprenyl-6-hydroxyphenol + NADP+ + H2O (R08768, EC 1.14.13.240). Catalysed by 2-polyprenylphenol 6-hydroxylase: PTET_a0678.
(5) 2-Polyprenyl-6-hydroxyphenol => 2-Polyprenyl-6-methoxyphenol. 2-Polyprenyl-6-hydroxyphenol + S-Adenosyl-L-methionine <=> 2-Polyprenyl-6-methoxyphenol + S-Adenosyl-L-homocysteine (R08769, EC 2.1.1.222). Catalysed by 2-polyprenyl-6-hydroxyphenyl methylase / 3-demethylubiquinone-9 3-methyltransferase: ubiG (PTET_a1693).
(6) 2-Polyprenyl-6-methoxyphenol => 2-Methoxy-6-all-trans-polyprenyl-1,4-benzoquinol. 2-Polyprenyl-6-methoxyphenol + Oxygen <=> 2-Methoxy-6-all-trans-polyprenyl-1,4-benzoquinol + H2O (R12658, EC 1.14.13.-). Catalysed by 2-octaprenyl-6-methoxyphenol hydroxylase: ubiH (PTET_a0677).
(7) 2-Methoxy-6-all-trans-polyprenyl-1,4-benzoquinol => 5-Methoxy-2-methyl-3-(all-trans-polyprenyl)benzene-1,4-diol. S-Adenosyl-L-methionine + 2-Methoxy-6-all-trans-polyprenyl-1,4-benzoquinol <=> S-Adenosyl-L-homocysteine + 5-Methoxy-2-methyl-3-(all-trans-polyprenyl)benzene-1,4-diol (R09737, EC 2.1.1.201). Catalysed by demethylmenaquinone methyltransferase / 2-methoxy-6-polyprenyl-1,4-benzoquinol methylase: ubiE (PTET_a3420).
(8) 5-Methoxy-2-methyl-3-(all-trans-polyprenyl)benzene-1,4-diol => 3-Demethylubiquinol. 5-Methoxy-2-methyl-3-(all-trans-polyprenyl)benzene-1,4-diol + Reduced acceptor + Oxygen <=> 3-Demethylubiquinol + Acceptor + H2O (R12067, EC 1.14.99.60). Catalysed by 3-demethoxyubiquinol 3-hydroxylase: ubiF (PTET_a2262).
(9) 3-Demethylubiquinol => Ubiquinol. S-Adenosyl-L-methionine + 3-Demethylubiquinol <=> S-Adenosyl-L-homocysteine + Ubiquinol (R12657, EC 2.1.1.64). Catalysed by 2-polyprenyl-6-hydroxyphenyl methylase / 3-demethylubiquinone-9 3-methyltransferase: ubiG.

[Siroheme biosynthesis, glutamyl-tRNA => siroheme (module M00846, complete in this genome)]
(1) L-Glutamyl-tRNA(Glu) => (S)-4-Amino-5-oxopentanoate. Reaction R04109 (hemA), as in step 2 of module M00121.
(2) (S)-4-Amino-5-oxopentanoate => 5-Aminolevulinate. Reaction R02272 (hemL), as in step 3 of module M00121.
(3) 5-Aminolevulinate => Porphobilinogen. Reaction R00036 (hemB), as in step 4 of module M00121.
(4) Porphobilinogen => Hydroxymethylbilane. Reaction R00084 (hemC), as in step 5 of module M00121.
(5) Hydroxymethylbilane => Uroporphyrinogen III. Reaction R03165 (hemDX), as in step 6 of module M00121.
(6) Uroporphyrinogen III => Precorrin 2. 2 S-Adenosyl-L-methionine + Uroporphyrinogen III <=> 2 S-Adenosyl-L-homocysteine + Precorrin 2 (R03194, EC 2.1.1.107). Catalysed by uroporphyrin-III C-methyltransferase / precorrin-2 dehydrogenase / sirohydrochlorin ferrochelatase: cysG (PTET_a0236); uroporphyrinogen III methyltransferase / synthase: hemDX.
(7) Precorrin 2 => Sirohydrochlorin. Precorrin 2 + NAD+ <=> Sirohydrochlorin + NADH + H+ (R03947, EC 1.3.1.76). Catalysed by uroporphyrin-III C-methyltransferase / precorrin-2 dehydrogenase / sirohydrochlorin ferrochelatase: cysG.
(8) Sirohydrochlorin => Siroheme. Siroheme + 2 H+ <=> Fe2+ + Sirohydrochlorin (R02864, EC 4.99.1.4). Catalysed by uroporphyrin-III C-methyltransferase / precorrin-2 dehydrogenase / sirohydrochlorin ferrochelatase: cysG.

[Tetrahydrofolate biosynthesis, GTP => THF (module M00126, complete in this genome)]
(1) GTP => Formamidopyrimidine nucleoside triphosphate. GTP + H2O <=> Formamidopyrimidine nucleoside triphosphate (R00428, EC 3.5.4.16). Catalysed by GTP cyclohydrolase IA: folE (PTET_a0079); GTP cyclohydrolase IB: folE (PTET_a0660).
(2) Formamidopyrimidine nucleoside triphosphate => 2,5-Diaminopyrimidine nucleoside triphosphate. Formamidopyrimidine nucleoside triphosphate + H2O <=> 2,5-Diaminopyrimidine nucleoside triphosphate + Formate (R05046, EC 3.5.4.16). Catalysed by GTP cyclohydrolase IA: folE; GTP cyclohydrolase IB: folE.
(3) 2,5-Diaminopyrimidine nucleoside triphosphate <=> 2,5-Diamino-6-(5'-triphosphoryl-3',4'-trihydroxy-2'-oxopentyl)-amino-4-oxopyrimidine (R05048, EC 3.5.4.16). Catalysed by GTP cyclohydrolase IA: folE; GTP cyclohydrolase IB: folE.
(4) 2,5-Diamino-6-(5'-triphosphoryl-3',4'-trihydroxy-2'-oxopentyl)-amino-4-oxopyrimidine => 7,8-Dihydroneopterin 3'-triphosphate. 7,8-Dihydroneopterin 3'-triphosphate + H2O <=> 2,5-Diamino-6-(5'-triphosphoryl-3',4'-trihydroxy-2'-oxopentyl)-amino-4-oxopyrimidine (R04639, EC 3.5.4.16). Catalysed by GTP cyclohydrolase IA: folE; GTP cyclohydrolase IB: folE.
(5) 7,8-Dihydroneopterin 3'-triphosphate => Dihydroneopterin phosphate. Reaction R04638. No gene is listed for this step.
(6) Dihydroneopterin phosphate => 7,8-Dihydroneopterin. Reaction R04621. No gene is listed for this step.
* Alternative to steps 5-6: 7,8-Dihydroneopterin 3'-triphosphate => 7,8-Dihydroneopterin. 7,8-Dihydroneopterin 3'-triphosphate + 3 H2O <=> 7,8-Dihydroneopterin + 3 Orthophosphate (R04620, EC 3.1.3.1). Catalysed by alkaline phosphatase: phoA (PTET_a3489), phoA (PTET_a3490), phoA (PTET_b0715); alkaline phosphatase D: phoD (PTET_a1390).
(7) 7,8-Dihydroneopterin => 6-(Hydroxymethyl)-7,8-dihydropterin. 7,8-Dihydroneopterin <=> Glycolaldehyde + 6-(Hydroxymethyl)-7,8-dihydropterin (R03504, EC 4.1.2.25). Catalysed by 7,8-dihydroneopterin aldolase/epimerase/oxygenase: folB (PTET_a0883).
(8) 6-(Hydroxymethyl)-7,8-dihydropterin => 6-Hydroxymethyl-7,8-dihydropterin diphosphate. ATP + 6-(Hydroxymethyl)-7,8-dihydropterin <=> AMP + 6-Hydroxymethyl-7,8-dihydropterin diphosphate (R03503, EC 2.7.6.3). Catalysed by 2-amino-4-hydroxy-6-hydroxymethyldihydropteridine diphosphokinase: folK (PTET_a0884), folK (PTET_a2800).
(9) From the product of step 7: 6-(Hydroxymethyl)-7,8-dihydropterin => Dihydropteroate. 6-(Hydroxymethyl)-7,8-dihydropterin + 4-Aminobenzoate <=> Dihydropteroate + H2O (R03066, EC 2.5.1.15). Catalysed by dihydropteroate synthase: folP (PTET_a2480).
(10) From the product of step 8: 6-Hydroxymethyl-7,8-dihydropterin diphosphate => Dihydropteroate. 6-Hydroxymethyl-7,8-dihydropterin diphosphate + 4-Aminobenzoate <=> Diphosphate + Dihydropteroate (R03067, EC 2.5.1.15). Catalysed by dihydropteroate synthase: folP.
(11) Dihydropteroate => Dihydrofolate. ATP + Dihydropteroate + L-Glutamate <=> ADP + Orthophosphate + Dihydrofolate (R02237, EC 6.3.2.12, 6.3.2.17). Catalysed by dihydrofolate synthase / folylpolyglutamate synthase: folC (PTET_a2437).
(12) Dihydrofolate <=> Tetrahydrofolate. Tetrahydrofolate + NAD+ <=> Dihydrofolate + NADH + H+ (R00936, EC 1.5.1.3). Catalysed by dihydrofolate reductase: folA (PTET_a3072). Alternatively: Tetrahydrofolate + NADP+ <=> Dihydrofolate + NADPH + H+ (R00939, EC 1.5.1.3). Catalysed by dihydrofolate reductase: folA.

[Pyridoxal phosphate biosynthesis, erythrose-4P => pyridoxal-P (module M00124, complete in this genome)]
(1) D-Erythrose 4-phosphate <=> 4-Phospho-D-erythronate. D-Erythrose 4-phosphate + NAD+ + H2O <=> 4-Phospho-D-erythronate + NADH + H+ (R01825, EC 1.2.1.72). Catalysed by D-erythrose 4-phosphate dehydrogenase: epd (PTET_a2811).
(2) 4-Phospho-D-erythronate <=> 2-Oxo-3-hydroxy-4-phosphobutanoate. 4-Phospho-D-erythronate + NAD+ <=> 2-Oxo-3-hydroxy-4-phosphobutanoate + NADH + H+ (R04210, EC 1.1.1.290). Catalysed by erythronate-4-phosphate dehydrogenase: pdxB (PTET_a2448).
(3) 2-Oxo-3-hydroxy-4-phosphobutanoate <=> O-Phospho-4-hydroxy-L-threonine. O-Phospho-4-hydroxy-L-threonine + 2-Oxoglutarate <=> 2-Oxo-3-hydroxy-4-phosphobutanoate + L-Glutamate (R05085, EC 2.6.1.52). Catalysed by phosphoserine aminotransferase: serC (PTET_a1695).
(4) O-Phospho-4-hydroxy-L-threonine => 2-Amino-3-oxo-4-phosphonooxybutyrate. O-Phospho-4-hydroxy-L-threonine + NAD+ <=> 2-Amino-3-oxo-4-phosphonooxybutyrate + NADH + H+ (R05681, EC 1.1.1.262). Catalysed by 4-hydroxythreonine-4-phosphate dehydrogenase: pdxA (PTET_a3048).
(5) 2-Amino-3-oxo-4-phosphonooxybutyrate => 3-Amino-2-oxopropyl phosphate. 2-Amino-3-oxo-4-phosphonooxybutyrate <=> 3-Amino-2-oxopropyl phosphate + CO2 (R07406, EC 1.1.1.262). Catalysed by 4-hydroxythreonine-4-phosphate dehydrogenase: pdxA.
(6) 3-Amino-2-oxopropyl phosphate => Pyridoxine phosphate. 3-Amino-2-oxopropyl phosphate + 1-Deoxy-D-xylulose 5-phosphate <=> Pyridoxine phosphate + Orthophosphate + 2 H2O (R05838, EC 2.6.99.2). Catalysed by pyridoxine 5-phosphate synthase: pdxJ (PTET_a2637).
(7) Pyridoxine phosphate => Pyridoxal phosphate. Pyridoxine phosphate + Oxygen <=> Hydrogen peroxide + Pyridoxal phosphate (R00278, EC 1.4.3.5). Catalysed by pyridoxamine 5'-phosphate oxidase: pdxH (PTET_a2715).

[Pyrimidine ribonucleotide biosynthesis, UMP => UDP/UTP,CDP/CTP (module M00052, complete in this genome)]
(1) UMP <=> UDP. ATP + UMP <=> ADP + UDP (R00158, EC 2.7.4.22). Catalysed by uridylate kinase: pyrH (PTET_a2375).
(2) UDP <=> UTP. ATP + UDP <=> ADP + UTP (R00156, EC 2.7.4.6). Catalysed by nucleoside-diphosphate kinase: ndk (PTET_b0231).
(3) UTP => CTP. ATP + UTP + Ammonia <=> ADP + Orthophosphate + CTP (R00571, EC 6.3.4.2). Catalysed by CTP synthase: pyrG (PTET_a2631). Alternatively: ATP + UTP + L-Glutamine + H2O <=> ADP + Orthophosphate + CTP + L-Glutamate (R00573, EC 6.3.4.2). Catalysed by CTP synthase: pyrG.
(4) CTP <=> CDP. ATP + CDP <=> ADP + CTP (R00570, EC 2.7.4.6). Catalysed by nucleoside-diphosphate kinase: ndk.

[NAD biosynthesis, aspartate => quinolinate => NAD (module M00115, complete in this genome)]
(1) L-Aspartate => Iminoaspartate. L-Aspartate + Oxygen <=> Iminoaspartate + Hydrogen peroxide (R00481, EC 1.4.3.16). Catalysed by L-aspartate oxidase: nadB (PTET_a2647).
(2) Iminoaspartate => Quinolinate. Quinolinate + 2 H2O + Orthophosphate <=> Iminoaspartate + Glycerone phosphate (R04292, EC 2.5.1.72). Catalysed by quinolinate synthase: nadA (PTET_a1344).
(3) Quinolinate => Nicotinate D-ribonucleotide. Nicotinate D-ribonucleotide + Diphosphate + CO2 <=> Quinolinate + 5-Phospho-alpha-D-ribose 1-diphosphate (R03348, EC 2.4.2.19). Catalysed by nicotinate-nucleotide pyrophosphorylase (carboxylating): nadC (PTET_a3097).
(4) Nicotinate D-ribonucleotide => Deamino-NAD+. ATP + Nicotinate D-ribonucleotide <=> Diphosphate + Deamino-NAD+ (R03005, EC 2.7.7.18). Catalysed by nicotinate-nucleotide adenylyltransferase: nadD (PTET_a2279).
(5) Deamino-NAD+ => NAD+. ATP + Deamino-NAD+ + Ammonia <=> AMP + Diphosphate + NAD+ (R00189, EC 6.3.1.5). Catalysed by NAD+ synthase: nadE (PTET_a0081).

[Coenzyme A biosynthesis, pantothenate => CoA (module M00120, complete in this genome)]
(1) Pantothenate => D-4'-Phosphopantothenate. ATP + Pantothenate <=> ADP + D-4'-Phosphopantothenate (R03018, EC 2.7.1.33). Catalysed by type III pantothenate kinase: coaX (PTET_a3396).
(2) D-4'-Phosphopantothenate => (R)-4'-Phosphopantothenoyl-L-cysteine. CTP + D-4'-Phosphopantothenate + L-Cysteine <=> CMP + Diphosphate + (R)-4'-Phosphopantothenoyl-L-cysteine (R04231, EC 6.3.2.5). Catalysed by phosphopantothenoylcysteine decarboxylase / phosphopantothenate---cysteine ligase: dfp (PTET_a3057).
(3) (R)-4'-Phosphopantothenoyl-L-cysteine => Pantetheine 4'-phosphate. (R)-4'-Phosphopantothenoyl-L-cysteine <=> Pantetheine 4'-phosphate + CO2 (R03269, EC 4.1.1.36). Catalysed by phosphopantothenoylcysteine decarboxylase / phosphopantothenate---cysteine ligase: dfp.
(4) Pantetheine 4'-phosphate => Dephospho-CoA. ATP + Pantetheine 4'-phosphate <=> Diphosphate + Dephospho-CoA (R03035, EC 2.7.7.3). Catalysed by pantetheine-phosphate adenylyltransferase: coaD (PTET_a0905).
(5) Dephospho-CoA => CoA. ATP + Dephospho-CoA <=> ADP + CoA (R00130, EC 2.7.1.24). Catalysed by dephospho-CoA kinase: coaE (PTET_a3101).

[Biotin biosynthesis, pimeloyl-ACP/CoA => biotin (module M00123, complete in this genome)]
(1) Pimeloyl-[acyl-carrier protein] => 8-Amino-7-oxononanoate. Pimeloyl-[acyl-carrier protein] + L-Alanine <=> 8-Amino-7-oxononanoate + Acyl-carrier protein + CO2 (R10124, EC 2.3.1.47). Catalysed by 8-amino-7-oxononanoate synthase: bioF (PTET_a1829).
(2) New starting compound: Pimeloyl-CoA => 8-Amino-7-oxononanoate. Pimeloyl-CoA + L-Alanine <=> 8-Amino-7-oxononanoate + CoA + CO2 (R03210, EC 2.3.1.47). Catalysed by 8-amino-7-oxononanoate synthase: bioF.
(3) 8-Amino-7-oxononanoate => 7,8-Diaminononanoate. S-Adenosyl-L-methionine + 8-Amino-7-oxononanoate <=> S-Adenosyl-4-methylthio-2-oxobutanoate + 7,8-Diaminononanoate (R03231, EC 2.6.1.62). Catalysed by adenosylmethionine---8-amino-7-oxononanoate aminotransferase: bioA (PTET_a1831).
(4) 7,8-Diaminononanoate => Dethiobiotin. ATP + 7,8-Diaminononanoate + CO2 <=> ADP + Orthophosphate + Dethiobiotin (R03182, EC 6.3.3.3). Catalysed by dethiobiotin synthetase: bioD (PTET_a1827).
(5) Dethiobiotin => Biotin. Dethiobiotin + Sulfur donor + 2 S-Adenosyl-L-methionine + 2 e- + 2 H+ <=> Biotin + 2 L-Methionine + 2 5'-Deoxyadenosine (R01078, EC 2.8.1.6). Catalysed by biotin synthase: bioB (PTET_a1830).

[Adenine ribonucleotide biosynthesis, IMP => ADP,ATP (module M00049, complete in this genome)]
(1) IMP => N6-(1,2-Dicarboxyethyl)-AMP. GTP + IMP + L-Aspartate <=> GDP + Orthophosphate + N6-(1,2-Dicarboxyethyl)-AMP (R01135, EC 6.3.4.4). Catalysed by adenylosuccinate synthase: purA (PTET_a3228).
(2) N6-(1,2-Dicarboxyethyl)-AMP => AMP. N6-(1,2-Dicarboxyethyl)-AMP <=> Fumarate + AMP (R01083, EC 4.3.2.2). Catalysed by adenylosuccinate lyase: purB (PTET_a1918).
(3) AMP => ADP. ATP + AMP <=> 2 ADP (R00127, EC 2.7.4.3). Catalysed by adenylate kinase: adk (PTET_a2084).
(4) ADP => ATP. ATP + NDP <=> ADP + Nucleoside triphosphate (R00331, EC 2.7.4.6). Catalysed by nucleoside-diphosphate kinase: ndk.
